A KEGG organism pathway
Organism: Helicobacter pylori UM298 (Prokaryotes > Bacteria > Campylobacterota > Helicobacter)
Genes are placed on KEGG's reference pathway by orthology. The organism may not use every step.

[Genes]
  K748_00130: endonuclease III [K10773; EC 3.2.2.-, 4.2.99.18]
  K748_03960: uracil-DNA glycosylase [K03648; EC 3.2.2.27]
  K748_03400: DNA glycosylase [K03575; EC 3.2.2.31]
  K748_00465: uracil-DNA glycosylase [K21929; EC 3.2.2.27]
  K748_04715: exodeoxyribonuclease III [K01142; EC 3.1.11.2]
  K748_02345: single-stranded DNA exonuclease [K07462; EC 3.1.-.-]
  K748_00280: NAD-dependent DNA ligase LigA [K01972; EC 6.5.1.2]

The pathway described above: Base excision repair - Helicobacter pylori UM298
KEGG pathway hem03410
Class: Genetic Information Processing > Replication and repair
